Clostridium_tetani_E88_SEED_model (yw595/SEED): genome-scale metabolic model of Clostridium tetani E88
File Seed212717.1.xml in the GitHub repository yw595/SEED.

The model has 993 reactions, 1073 metabolites and 555 genes. Metabolites by compartment: cytosol 876, extracellular 197.

Subsystems (reactions, genes):
- Reactions with no subsystem: 529, 194
- Exchange and demand reactions: 99, 0
- Fatty Acid Biosynthesis FASII: 26, 11
- Coenzyme B12 biosynthesis: 25, 15
- pyrimidine conversions: 23, 14
- Purine conversions: 23, 11
- Methionine Biosynthesis: 12, 11
- Folate Biosynthesis: 11, 5
- De Novo Purine Biosynthesis: 10, 9
- Mevalonate Branch of Isoprenoid Biosynthesis: 9, 8
- Riboflavin, FMN and FAD metabolism: 8, 5
- Heme and Siroheme Biosynthesis: 8, 6
- Common Pathway For Synthesis of Aromatic Compounds (DAHP synthase to chorismate): 7, 7
- Cobalamin synthesis: 7, 8
- Glutamine, Glutamate, Aspartate and Asparagine Biosynthesis: 7, 10
- n-Phenylalkanoic acid degradation: 7, 1
- Glycerol and Glycerol-3-phosphate Uptake and Utilization: 7, 8
- Formaldehyde assimilation: Ribulose monophosphate pathway: 7, 6
- NAD and NADP cofactor biosynthesis global: 6, 5
- Acetyl-CoA fermentation to Butyrate: 6, 12
- Deoxyribose and Deoxynucleoside Catabolism: 6, 6
- Inositol catabolism: 6, 7
- Coenzyme A Biosynthesis: 6, 4
- Thiamin biosynthesis: 6, 6
- Pentose phosphate pathway: 5, 4
- Sialic Acid Metabolism: 5, 5
- Glycolysis and Gluconeogenesis: 5, 6
- Polyamine Metabolism: 5, 5
- Histidine Degradation: 5, 5
- MLST: 5, 4
- Pyrimidine utilization: 4, 2
- Isoleucine degradation: 4, 9
- Pyridoxin (Vitamin B6) Biosynthesis: 4, 2
- Threonine and Homoserine Biosynthesis: 4, 7
- Proline Synthesis: 4, 3
- Pyruvate metabolism I: anaplerotic reactions, PEP: 4, 5
- Lysine Biosynthesis DAP Pathway: 4, 4
- Fermentations: Mixed acid: 3, 2
- Butanol Biosynthesis: 3, 6
- Isoprenoid Biosynthesis: 3, 2
- TCA Cycle: 3, 10
- Glycerolipid and Glycerophospholipid Metabolism in Bacteria: 3, 3
- Macromolecule biosynthesis: 3, 111
- Arginine Biosynthesis: 2, 2
- Alanine biosynthesis: 2, 2
- D-ribose utilization: 2, 3
- Valine degradation: 2, 5
- Carotenoids: 2, 1
- Fermentations: Lactate: 2, 2
- Lysine degradation: 2, 3
- Biotin biosynthesis: 2, 2
- Serine Biosynthesis: 2, 2
- Mannose Metabolism: 2, 2
- Threonine anaerobic catabolism gene cluster: 2, 3
- Lactose and Galactose Uptake and Utilization: 2, 2
- One-carbon metabolism by tetrahydropterines: 2, 2
- Serine-glyoxylate cycle: 2, 3
- Methionine Salvage: 2, 2
- Threonine degradation: 1, 1
- CMP-N-acetylneuraminate Biosynthesis: 1, 1
- Teichoic and lipoteichoic acids biosynthesis: 1, 1
- Chitin and N-acetylglucosamine utilization: 1, 1
- Pyruvate Alanine Serine Interconversions: 1, 2
- Dihydroxyacetone kinases: 1, 5
- Methicillin resistance in Staphylococci: 1, 1
- Histidine Biosynthesis: 1, 1
- Pyruvate metabolism II: acetyl-CoA, acetogenesis from pyruvate: 1, 1
- D-Tagatose and Galactitol Utilization: 1, 1
- N-linked Glycosylation in Bacteria: 1, 2
- Branched-Chain Amino Acid Biosynthesis: 1, 1
- Sucrose Metabolism: 1, 1
- Protection from Reactive Oxygen Species: 1, 2
- Leucine Degradation and HMG-CoA Metabolism: 1, 1
- Glycine cleavage system: 1, 1
- Aromatic amino acid degradation: 1, 2
- Hexitol degradation: 1, 1
- Calvin-Benson cycle: 1, 1
- Propanediol utilization: 1, 1
- Ethanolamine utilization: 1, 2
- Pyruvate:ferredoxin oxidoreductase: 1, 6
- tRNA processing: 1, 8
- Glu-tRNA(Gln) transamidation: 1, 1
- Arginine and Ornithine Degradation: 1, 1
- Chorismate Synthesis: 1, 2

Biomass reaction Biomass: 35.2379 H2O + 40.0531 ATP + 0.0133887 NAD + 0.0133887 NADP + 0.0133887 CoA + 0.0133887 FAD + 0.0133887 Pyridoxal phosphate + 0.0133887 S-Adenosyl-L-methionine + 0.303346 L-Glutamate + 0.0133887 Mn2+ + 0.475734 Glycine + 0.0133887 Zn2+ + 0.310965 L-Alanine + 0.0655116 GTP + 0.376206 L-Lysine + 0.172388 L-Aspartate + 0.0133887 Sulfate + 0.224771 L-Arginine + 0.0403616 CTP + 0.303346 L-Glutamine + 0.251915 L-Serine + 0.0133887 TPP + 0.0133887 Cu2+ + 0.13191 L-Methionine + 0.0436068 UTP + 0.0133887 Ca2+ + 0.0633359 L-Tryptophan + 0.20477 L-Phenylalanine + 0.129053 L-Tyrosine + 0.0661932 L-Cysteine + 0.0133887 Tetrahydrofolate + 0.0133887 Cl- + 0.403826 L-Leucine + 0.0140418 dATP + 0.0133887 Putrescine + 0.095242 L-Histidine + 0.18715 L-Proline + 0.172388 L-Asparagine + 0.0133887 Co2+ + 0.357634 L-Valine + 0.217152 L-Threonine + 0.0133887 Calomide + 0.0133887 10-Formyltetrahydrofolate + 0.0133887 K+ + 0.0133887 Riboflavin + 0.0056658 dGTP + 0.0133887 Mg_Mg + 0.0133887 Spermidine + 0.314298 L-Isoleucine + 0.0133887 5-Methyltetrahydrofolate + 0.0056658 dCTP + 0.0140418 TTP + 0.00185936 Bactoprenyl diphosphate + 0.0133887 Fe2+ + 0.0133887 fe3 + 0.00185936 tcam + 0.0133887 ACP + 0.00185936 Peptidoglycan polymer (n subunits) + 0.00185936 glycerol teichoic acid (n=45), linked, unsubstituted + 0.00185936 glycerol teichoic acid (n=45), linked, D-ala substituted + 0.00185936 glycerol teichoic acid (n=45), linked, glucose substituted + 0.00185936 Stearoyllipoteichoic acid (n=24), linked, unsubstituted + 0.00185936 Isoheptadecanoyllipoteichoic acid (n=24), linked, unsubstituted + 0.00185936 Anteisoheptadecanoyllipoteichoic acid (n=24), linked, unsubstituted + 0.00185936 Stearoyllipoteichoic acid (n=24), linked, glucose substituted + 0.00185936 Isoheptadecanoyllipoteichoic acid (n=24), linked, glucose substituted + 0.00185936 Anteisoheptadecanoyllipoteichoic acid (n=24), linked, glucose substituted + 0.00185936 Stearoyllipoteichoic acid (n=24), linked, N-acetyl-D-glucosamine + 0.00185936 Isoheptadecanoyllipoteichoic acid (n=24), linked, N-acetyl-D-glucosamine + 0.00185936 Anteisoheptadecanoyllipoteichoic acid (n=24), linked, N-acetyl-D-glucosamine + 0.00185936 Stearoyllipoteichoic acid (n=24), linked, D-alanine substituted + 0.00185936 Isoheptadecanoyllipoteichoic acid (n=24), linked, D-alanine substituted + 0.00185936 Anteisoheptadecanoyllipoteichoic acid (n=24), linked, D-alanine substituted + 0.017548 Stearoylcardiolipin (B. subtilis) + 0.017548 Isoheptadecanoylcardiolipin (B. subtilis) + 0.017548 Anteisoheptadecanoylcardiolipin (B. subtilis) + Protein biosynthesis + DNA replication + RNA transcription => 40 ADP + 39.9866 Phosphate + 0.163407 PPi + 40 H+ + 0.0133887 Dimethylbenzimidazole + 0.0133887 Cobinamide + Biomass + 0.0133887 apo-ACP + 0.00743743 Peptidoglycan polymer (n-1 subunits)